One subsystem of iCN718 strain model 1455315.5, a genome-scale metabolic model of Acinetobacter baumannii strain 1455315.5: 13 reactions and 15 genes.

- CO2 + H2O => H+ + Bicarbonate in the cytosol. HCO3 equilibration reaction (EC 4.2.1.1), encoded by ABAYE0262 or ABAYE2809.
- 2 H+ [cytosol] + Menaquinol 8 [cytosol] + Nitrate [cytosol] => H2O [cytosol] + 2 H+ [extracellular space] + Menaquinone 8 [cytosol] + Nitrite [cytosol]. Nitrate reductase (Menaquinol-8), encoded by ABAYE1546.
- 5 H+ + 3 NADH + Nitrite => 2 H2O + 3 NAD+ + Ammonium in the cytosol. Nitrite Reductase (NADH) (EC 1.7.1.15, 1.7.1.4), encoded by ABAYE1544.
- 5 H+ + 3 NADPH + Nitrite => 2 H2O + 3 NADP+ + Ammonium in the cytosol. Nitrite Reductase (NADPH) (EC 1.7.1.4), encoded by ABAYE1544.
- 2 2-Nitropropane + O2 <=> 2 Acetone + 2 H+ + 2 Nitrite in the cytosol. 2-nitropropane dioxygenase (EC 1.13.11.32, 1.13.12.16), encoded by ABAYE0966 or ABAYE2310.
- L-Aspartate <=> Fumarate + Ammonium in the cytosol. L-aspartase (EC 4.3.1.1), encoded by aspA [ABAYE1921].
- D-Alanine + FAD + H2O <=> FADH2 + Ammonium + Pyruvate in the cytosol. D-Amino acid dehydrogenase (EC 1.4.99.1), encoded by ABAYE1567 or ABAYE3774.
- Anthranilate + NADH + O2 => Catechol + CO2 + NAD+ + Ammonia in the cytosol. ANDO1, encoded by ABAYE1896 and ABAYE1897.
- Anthranilate + NADPH + O2 => Catechol + CO2 + NADP+ + Ammonia in the cytosol. ANDO2, encoded by ABAYE1896 and ABAYE1897.
- 2-Oxoglutarate + L-Glutamine + H+ + NADPH <=> 2 L-Glutamate + NADP+ in the cytosol. Glutamate synthase (NADPH) (EC 1.4.1.13), encoded by ABAYE0298 and ABAYE0299.
- 2-Oxoglutarate + L-Glutamine + H+ + NADH <=> 2 L-Glutamate + NAD+ in the cytosol. Glutamate synthase  NADH2 (EC 1.4.1.14), encoded by ABAYE0298 and ABAYE0299.
- L-Glutamate + H2O + NAD+ <=> 2-Oxoglutarate + 2 H+ + NADH + Ammonia in the cytosol. Glutamate dehydrogenase (NAD) (EC 1.4.1.2, 1.4.1.3, 1.4.1.4), encoded by ABAYE0351 or ABAYE2764.
- L-Glutamate + H2O + NADP+ <=> 2-Oxoglutarate + H+ + NADPH + Ammonium in the cytosol. Glutamate dehydrogenase (NADP) (EC 1.4.1.13, 1.4.1.3, 1.4.1.4), encoded by ABAYE0351 or ABAYE2764.

Subsystem: Nitrogen metabolism